Pantothenate and CoA biosynthesis - Marinobacter sp. MMG032
KEGG pathway mamm00770
Organism: Marinobacter sp. MMG032 (Prokaryotes > Bacteria > other Gammaproteobacteria > Marinobacter)
The steps and any description are KEGG's general ones. This genome's genes are matched to them by orthology.
Only part of this genome's gene assignments is listed here.
Class: Metabolism > Metabolism of cofactors and vitamins

Pantothenate biosynthesis, 2-oxoisovalerate/spermine => pantothenate (module M00913, partly present):
Step 1: 3-Methyl-2-oxobutanoic acid => 2-Dehydropantoate. 5,10-Methylenetetrahydrofolate + 3-Methyl-2-oxobutanoic acid + H2O <=> Tetrahydrofolate + 2-Dehydropantoate (R01226, EC 2.1.2.11). Catalysed by 3-methyl-2-oxobutanoate hydroxymethyltransferase: panB (ABNF92_07695).
Step 2: 2-Dehydropantoate <=> (R)-Pantoate. Reaction R02472.
Step 3: New starting compound: Spermine => 3-Aminopropanal. Reaction R09076.
Step 4: 3-Aminopropanal => beta-Alanine. 3-Aminopropanal + NAD+ + H2O <=> beta-Alanine + NADH + H+ (R00904, EC 1.2.1.3). Catalysed by aldehyde dehydrogenase (NAD+): ABNF92_09705.
Step 5: (R)-Pantoate + beta-Alanine => Pantothenate. ATP + (R)-Pantoate + beta-Alanine <=> AMP + Diphosphate + Pantothenate (R02473, EC 6.3.2.1). Catalysed by pantoate--beta-alanine ligase: panC (ABNF92_07700).

Further reactions:
- Pantetheine 4'-phosphate <=> Dephospho-CoA. ATP + Pantetheine 4'-phosphate <=> Diphosphate + Dephospho-CoA (R03035, EC 2.7.7.3). Catalysed by pantetheine-phosphate adenylyltransferase: coaD (ABNF92_12450).
- Dephospho-CoA => CoA. ATP + Dephospho-CoA <=> ADP + CoA (R00130, EC 2.7.1.24). Catalysed by dephospho-CoA kinase: coaE (ABNF92_17130).
- Pantetheine 4'-phosphate <=> Dephospho-CoA. Dephospho-CoA + H2O <=> Pantetheine 4'-phosphate + AMP (R03036, EC 3.6.1.9). Catalysed by nucleoside triphosphate diphosphatase: mazG (ABNF92_05615).
- CoA + Apo-[acyl-carrier protein] => Acyl-carrier protein + Adenosine 3',5'-bisphosphate. CoA + Apo-[acyl-carrier protein] <=> Adenosine 3',5'-bisphosphate + Acyl-carrier protein (R01625, EC 2.7.8.-). Catalysed by 4'-phosphopantetheinyl transferase: ABNF92_10105.
- Pyruvate => (S)-2-Acetolactate. (S)-2-Acetolactate + CO2 <=> 2 Pyruvate (R00226, EC 2.2.1.6). Catalysed by acetolactate synthase I/III small subunit: ilvN (ABNF92_06635).
- (S)-2-Acetolactate => (R)-2,3-Dihydroxy-3-methylbutanoate. (R)-2,3-Dihydroxy-3-methylbutanoate + NADP+ <=> (S)-2-Acetolactate + NADPH + H+ (R04439, EC 1.1.1.86). Catalysed by ketol-acid reductoisomerase: ilvC (ABNF92_06630).
- (R)-2,3-Dihydroxy-3-methylbutanoate => 3-Methyl-2-oxobutanoic acid. (R)-2,3-Dihydroxy-3-methylbutanoate <=> 3-Methyl-2-oxobutanoic acid + H2O (R04441, EC 4.2.1.9). Catalysed by dihydroxy-acid dehydratase: ilvD (ABNF92_06310), ilvD (ABNF92_12305).

Modules complete in this genome:
- Valine/isoleucine biosynthesis, pyruvate => valine / 2-oxobutanoate => isoleucine (M00019)
- Coenzyme A biosynthesis, pantothenate => CoA (M00120)
